Vitamins and Cofactor Biosynthesis in an organism or community that the file does not name
Subsystem of NP_bin_60_pep (JianfengLiu1/Biohydrogen_GEMs_iMeta), a genome-scale metabolic model of an organism or community that the file does not name. It holds 4 reactions and 1 gene.
The model file names no subsystems; reactions are grouped by the subsystem or pathway that their identifiers have in BiGG, VMH, KEGG or MetaCyc, so a group may be only a fragment of its pathway.

reaction | equation | compartment | EC | gene rule | PMID
Hydroxymethylpyrimidine kinase (CTP) | 4-Amino-5-hydroxymethyl-2-methylpyrimidine + CTP → 4-Amino-2-methyl-5-phosphomethylpyrimidine + CDP + H+ | cytosol | - | - | -
Phosphopantothenate-cysteine ligase | D-4'-Phosphopantothenate + CTP + L-Cysteine → N-((R)-4-Phosphopantothenoyl)-L-cysteine + CDP + H+ + Phosphate | cytosol | 6.3.2.5 | NP_bin_60_GM000886 | -
5-hydroxybenzimidazole synthase | 5-amino-1-(5-phospho-D-ribosyl)imidazole → 5-hydroxybenzimidazole + Formate + Ammonium + Phosphate | cytosol | - | - | -
5-hydroxybenzimidazole methyltransferase | 5-hydroxybenzimidazole + 2 S-Adenosyl-L-methionine + Nicotinamide adenine dinucleotide phosphate - reduced → 5,6-Dimethylbenzimidazole + 2 S-Adenosyl-L-homocysteine + H2O + H+ + Nicotinamide adenine dinucleotide phosphate | cytosol | - | - | -